One subsystem of GCA_030296915.1 (dienerlab/2026_strain_course), a genome-scale metabolic model of an organism or community that the file does not name: 4 reactions and 1 gene.

- NAD + 1,2-Ethanediol <-> H+ + NADH + Glycolaldehyde in the cytosol. 1,2-Ethanediol:NAD+ oxidoreductase (EC 1.1.1.77), encoded by AP028031_1_2462.
- NAD + 1,2-Propanediol <-> H+ + NADH + L-Lactaldehyde in the cytosol. Propane-1,2-diol:NAD+ oxidoreductase (EC 1.1.1.77), encoded by AP028031_1_2462.
- NAD + (2S)-propane-1,2-diol <-> H+ + NADH + L-Lactaldehyde in the cytosol. (S)-Propane-1,2-diol:NAD+ oxidoreductase (EC 1.1.1.77), encoded by AP028031_1_2462.
- NAD + (R)-1,2-Propanediol <-> H+ + NADH + D-Lactaldehyde in the cytosol. (R)-Propane-1,2-diol:NAD+ oxidoreductase (EC 1.1.1.77), encoded by AP028031_1_2462.

Subsystem: FUCDEGRA-NP